Path2Models BMID000000142682: Terpenoid backbone biosynthesis
Organism: Ruminococcus torques L2-14
15 reactions and 11 genes.
The model assigns no subsystems; reactions are grouped by the KEGG pathway of their KEGG reaction, so a group may be only a fragment of its pathway. Arrows are two-way because the pipeline did not curate directions.

1. Acetyl-CoA:acetyl-CoA C-acetyltransferase, EC 2.3.1.16, 2.3.1.9
   CoA + acetoacetyl-CoA(4-) ⇌ 2 acetyl-CoA(4-)  (intracellular)
   Genes: RTO_09160 or RTO_23180
   KEGG R00238

2. 1-Deoxy-D-xylulose-5-phosphate pyruvate-lyase (carboxylating), EC 2.2.1.7
   H(+) + pyruvate + D-glyceraldehyde 3-phosphate ⇌ CO(2) + 1-deoxy-D-xylulose 5-phosphate(2-)  (intracellular)
   Genes: RTO_19730
   KEGG R05636

3. 1-Deoxy-D-xylulose-5-phosphate isomeroreductase, EC 1.1.1.267
   H(+) + NADPH + 1-deoxy-D-xylulose 5-phosphate(2-) ⇌ 2-C-methyl-D-erythritol 4-phosphate(2-) + NADP(+)  (intracellular)
   Genes: RTO_26180
   KEGG R05688

4. CTP: 2-C-Methyl-D-erythritol 4-phosphate cytidylyltransferase, EC 2.7.7.60
   H(+) + diphosphate(3-) + 4-CDP-2-C-methyl-D-erythritol(2-) ⇌ H(+) + 2-C-methyl-D-erythritol 4-phosphate(2-) + CTP(3-)  (intracellular)
   Genes: RTO_29330
   KEGG R05633

5. dimethyallyl diphosphate:NADP+ oxidoreductase, EC 1.17.1.2
   Dimethylallyl diphosphate + H2O + NADP(+) ⇌ H(+) + NADPH + 1-hydroxy-2-methyl-2-(E)-butenyl 4-diphosphate  (intracellular)
   Genes: RTO_20220
   KEGG R07219

6. R08210, EC 1.17.1.2
   Dimethylallyl diphosphate + H2O + NAD(+) ⇌ H(+) + NADH(2-) + 1-hydroxy-2-methyl-2-(E)-butenyl 4-diphosphate  (intracellular)
   Genes: RTO_20220
   KEGG R08210

7. isopentenyl-diphosphate:NAD(P)+ oxidoreductase, EC 1.17.1.2
   H2O + NADP(+) + Isopentenyl diphosphate ⇌ H(+) + NADPH + 1-hydroxy-2-methyl-2-(E)-butenyl 4-diphosphate  (intracellular)
   Genes: RTO_20220
   KEGG R05884

8. isopentenyl-diphosphate:NAD+ oxidoreductase, EC 1.17.1.2
   H2O + NAD(+) + Isopentenyl diphosphate ⇌ H(+) + NADH(2-) + 1-hydroxy-2-methyl-2-(E)-butenyl 4-diphosphate  (intracellular)
   Genes: RTO_20220
   KEGG R08209

9. ATP:4-(Cytidine 5'-diphospho)-2-C-methyl-D-erythritol 2-phosphotransferase, EC 2.7.1.148
   H(+) + 4-CDP-2-C-methyl-D-erythritol 2-phosphate + ADP ⇌ 4-CDP-2-C-methyl-D-erythritol(2-) + ATP  (intracellular)
   Genes: RTO_14180
   KEGG R05634

10. 2-Phospho-4-(cytidine 5'-diphospho)-2-C-methyl-D-erythritol CMP-lyase (cyclizing), EC 4.6.1.12
   4-CDP-2-C-methyl-D-erythritol 2-phosphate ⇌ 2-C-methyl-D-erythritol 2,4-cyclic diphosphate(2-) + CMP  (intracellular)
   Genes: RTO_18060
   KEGG R05637

11. GPPSYN-RXN, EC 2.5.1.1, 2.5.1.10, 2.5.1.29
   Dimethylallyl diphosphate + Isopentenyl diphosphate ⇌ Geranyl diphosphate + diphosphate(3-)  (intracellular)
   Genes: RTO_19720
   KEGG R01658

12. Geranyl-diphosphate:isopentenyl-diphosphate geranyltrans-transferase, EC 2.5.1.1, 2.5.1.10, 2.5.1.29
   Geranyl diphosphate + Isopentenyl diphosphate ⇌ diphosphate(3-) + Farnesyl diphosphate  (intracellular)
   Genes: RTO_19720
   KEGG R02003

13. (2E,6E)-farnesyl-diphosphate:isopentenyl-diphosphate cistransferase (adding 8 isopentenyl units), EC 2.5.1.31
   Farnesyl diphosphate + 8 Isopentenyl diphosphate ⇌ 8 diphosphate(3-) + Undecaprenyl diphosphate  (intracellular)
   Genes: RTO_26160
   KEGG R06447

14. trans,trans-Farnesyl-diphosphate:isopentenyl-diphosphate farnesyltranstransferase, EC 2.5.1.29
   Farnesyl diphosphate + Isopentenyl diphosphate ⇌ diphosphate(3-) + Geranylgeranyl diphosphate  (intracellular)
   Genes: RTO_19720
   KEGG R02061

15. (2E,6E)-farnesyl-diphosphate:isopentenyl-diphosphate farnesyltranstransferase (adding 4 isopentenyl units), EC 2.5.1.30
   Farnesyl diphosphate + 4 Isopentenyl diphosphate ⇌ 4 diphosphate(3-) + all-trans-Heptaprenyl diphosphate  (intracellular)
   Genes: RTO_07790
   KEGG R09247

Genes: RTO_09160, RTO_23180, RTO_19730, RTO_26180, RTO_29330, RTO_14180, RTO_18060, RTO_20220, RTO_19720, RTO_26160, RTO_07790